m-cresol degradation in an organism or community that the file does not name
Subsystem of SRR22360817_bin.20 (ParkinsonLab/Chicken_microbiome), a genome-scale metabolic model of an organism or community that the file does not name. It holds 3 reactions and 1 gene.

1. p-Methylbenzaldehyde:NADP+ oxidoreductase (rxn03601_c0), EC 1.2.1.28
   H2O + NADP + p-Tolualdehyde ⇌ 2 H+ + NADPH + Toluate  (cytosol)
   Genes: k141_149502_1_1389

2. rxn03934 (rxn03934_c0), EC 1.2.1.28
   H2O + NADP + o-Tolualdehyde ⇌ 2 H+ + NADPH + o-Toluate  (cytosol)
   Genes: k141_149502_1_1389

3. rxn03935 (rxn03935_c0), EC 1.2.1.28
   H2O + NADP + m-Tolualdehyde ⇌ 2 H+ + NADPH + m-toluate  (cytosol)
   Genes: k141_149502_1_1389